One subsystem of AGORA2 Escherichia coli BCE019 MS 13, a genome-scale metabolic model of Escherichia coli BCE019 MS 13, version 2.01: 1158 reactions (part 1 of 5).

1. 1,5-Diaminopentane diffusion extracellular to periplasm
   1,5-Diaminopentane [extracellular space] <-> 1,5-Diaminopentane [periplasm]

2. Lysine/Cadaverine antiporter, periplasmatic
   1,5-Diaminopentane [cytosol] + H+ [periplasm] + L-lysine [periplasm] <-> 1,5-Diaminopentane [periplasm] + H+ [cytosol] + L-lysine [cytosol]

3. L-lysine reversible transport via proton symport, periplasmatic
   H+ [periplasm] + L-lysine [periplasm] <-> H+ [cytosol] + L-lysine [cytosol]

4. L-lysine transport out via proton antiport (cytoplasm to extracellular), periplasmatic
   H+ [periplasm] + L-lysine [cytosol] -> H+ [cytosol] + L-lysine [periplasm]

5. L-lysine diffusion extracellular to periplasm
   L-lysine [extracellular space] <-> L-lysine [periplasm]

6. 1,5-Diaminopentane (cadaverine) export, periplasmatic
   1,5-Diaminopentane [cytosol] -> 1,5-Diaminopentane [periplasm]

7. 1-hydroxy S-ibuprofen-glucuronide diffusion extracellular to periplasm
   1-hydroxy S-ibuprofen-glucuronide [extracellular space] <-> 1-hydroxy S-ibuprofen-glucuronide [periplasm]

8. Glucuronate transport in via proton symport (in),1-hydroxy S-ibuprofen-glucuronide, periplasmatic
   1-hydroxy S-ibuprofen-glucuronide [periplasm] + H+ [periplasm] -> 1-hydroxy S-ibuprofen-glucuronide [cytosol] + H+ [cytosol]

9. beta-glucuronidase reaction product export,1-hydroxy S-ibuprofen, periplasmatic
   1-hydroxy S-ibuprofen [cytosol] -> 1-hydroxy S-ibuprofen [periplasm]

10. 1-hydroxy S-ibuprofen diffusion extracellular to periplasm
   1-hydroxy S-ibuprofen [extracellular space] <-> 1-hydroxy S-ibuprofen [periplasm]

11. 1-OH-midazolam-glucuronide diffusion extracellular to periplasm
   1-OH-midazolam-glucuronide [extracellular space] <-> 1-OH-midazolam-glucuronide [periplasm]

12. Glucuronate transport in via proton symport 1-OH-midazolam-glucuronide, periplasmatic
   1-OH-midazolam-glucuronide [periplasm] + H+ [periplasm] -> 1-OH-midazolam-glucuronide [cytosol] + H+ [cytosol]

13. beta-glucuronidase reaction product export 1-OH-midazolam, periplasmatic
   1-OH-midazolam [cytosol] -> 1-OH-midazolam [periplasm]

14. 1-OH-midazolam diffusion extracellular to periplasm
   1-OH-midazolam [extracellular space] <-> 1-OH-midazolam [periplasm]

15. 2-Dehydro-3-deoxy-D-gluconate diffusion extracellular to periplasm
   2-Dehydro-3-deoxy-D-gluconate [extracellular space] <-> 2-Dehydro-3-deoxy-D-gluconate [periplasm]

16. 2-dehydro-3-deoxy-D-gluconate transport via proton symport, reversible, periplasmatic
   2-Dehydro-3-deoxy-D-gluconate [periplasm] + H+ [periplasm] <-> 2-Dehydro-3-deoxy-D-gluconate [cytosol] + H+ [cytosol]

17. 2-Demethylmenaquinone 8 diffusion extracellular to periplasm
   2-Demethylmenaquinone 8 [extracellular space] <-> 2-Demethylmenaquinone 8 [periplasm]

18. 2-Demethylmenaquinone 8 uptake via ABC transporter, periplasmatic
   2-Demethylmenaquinone 8 [periplasm] + ATP [cytosol] + H2O [cytosol] -> 2-Demethylmenaquinone 8 [cytosol] + ADP [cytosol] + H+ [cytosol] + phosphate [cytosol]

19. 2-hydroxy-atorvastatin-acyl-glucuronide diffusion extracellular to periplasm
   2-hydroxy-atorvastatin-acyl-glucuronide [extracellular space] <-> 2-hydroxy-atorvastatin-acyl-glucuronide [periplasm]

20. Glucuronate transport in via proton symport 2-hydroxy-atorvastatin-acyl-glucuronide, periplasmatic
   2-hydroxy-atorvastatin-acyl-glucuronide [periplasm] + H+ [periplasm] -> 2-hydroxy-atorvastatin-acyl-glucuronide [cytosol] + H+ [cytosol]

21. beta-glucuronidase reaction product export 2-hydroxy-atorvastatin-acid / ortho-hydroxy-atorvastatin acid, periplasmatic
   2-hydroxy-atorvastatin-acid / ortho-hydroxy-atorvastatin acid [cytosol] -> 2-hydroxy-atorvastatin-acid / ortho-hydroxy-atorvastatin acid [periplasm]

22. 2-hydroxy-atorvastatin-acid / ortho-hydroxy-atorvastatin acid diffusion extracellular to periplasm
   2-hydroxy-atorvastatin-acid / ortho-hydroxy-atorvastatin acid [extracellular space] <-> 2-hydroxy-atorvastatin-acid / ortho-hydroxy-atorvastatin acid [periplasm]

23. 2-hydroxy-atorvastatin-lactone-glucuronide diffusion extracellular to periplasm
   2-hydroxy-atorvastatin-lactone-glucuronide [extracellular space] <-> 2-hydroxy-atorvastatin-lactone-glucuronide [periplasm]

24. Glucuronate transport in via proton symport 2-hydroxy-atorvastatin-lactone-glucuronide, periplasmatic
   2-hydroxy-atorvastatin-lactone-glucuronide [periplasm] + H+ [periplasm] -> 2-hydroxy-atorvastatin-lactone-glucuronide [cytosol] + H+ [cytosol]

25. beta-glucuronidase reaction product export 2-hydroxy-atorvastatin-lactone / ortho-hydroxy-atorvastatin lactone, periplasmatic
   2-hydroxy-atorvastatin-lactone / ortho-hydroxy-atorvastatin lactone [cytosol] -> 2-hydroxy-atorvastatin-lactone / ortho-hydroxy-atorvastatin lactone [periplasm]

26. 2-hydroxy-atorvastatin-lactone / ortho-hydroxy-atorvastatin lactone diffusion extracellular to periplasm
   2-hydroxy-atorvastatin-lactone / ortho-hydroxy-atorvastatin lactone [extracellular space] <-> 2-hydroxy-atorvastatin-lactone / ortho-hydroxy-atorvastatin lactone [periplasm]

27. 2-hydroxy S-ibuprofen-glucuronide diffusion extracellular to periplasm
   2-hydroxy S-ibuprofen-glucuronide [extracellular space] <-> 2-hydroxy S-ibuprofen-glucuronide [periplasm]

28. Glucuronate transport in via proton symport (in),2-hydroxy S-ibuprofen-glucuronide, periplasmatic
   2-hydroxy S-ibuprofen-glucuronide [periplasm] + H+ [periplasm] -> 2-hydroxy S-ibuprofen-glucuronide [cytosol] + H+ [cytosol]

29. beta-glucuronidase reaction product export,2-hydroxy-S-ibuprofen, periplasmatic
   2-hydroxy-S-ibuprofen [cytosol] -> 2-hydroxy-S-ibuprofen [periplasm]

30. 2-hydroxy-S-ibuprofen diffusion extracellular to periplasm
   2-hydroxy-S-ibuprofen [extracellular space] <-> 2-hydroxy-S-ibuprofen [periplasm]

31. 2-Hydroxyphenylacetate diffusion extracellular to periplasm
   2-Hydroxyphenylacetate [extracellular space] <-> 2-Hydroxyphenylacetate [periplasm]

32. 2-Hydroxyphenylacetate transport in via proton symport reversible, periplasmatic
   2-Hydroxyphenylacetate [periplasm] + H+ [periplasm] <-> 2-Hydroxyphenylacetate [cytosol] + H+ [cytosol]

33. 2-Oxobutanoate diffusion extracellular to periplasm
   2-Oxobutanoate [extracellular space] <-> 2-Oxobutanoate [periplasm]

34. 2-Oxobutanoate transport via proton symport, reversible, periplasmatic
   2-Oxobutanoate [periplasm] + H+ [periplasm] <-> 2-Oxobutanoate [cytosol] + H+ [cytosol]

35. 2-Hydroxy Carbamazepine Glucuronide diffusion extracellular to periplasm
   2-Hydroxy Carbamazepine Glucuronide [extracellular space] <-> 2-Hydroxy Carbamazepine Glucuronide [periplasm]

36. Glucuronate transport in via proton symport 2-Hydroxy Carbamazepine Glucuronide, periplasmatic
   2-Hydroxy Carbamazepine Glucuronide [periplasm] + H+ [periplasm] -> 2-Hydroxy Carbamazepine Glucuronide [cytosol] + H+ [cytosol]

37. beta-glucuronidase reaction product export 2-Hydroxycarbamazepine, periplasmatic
   2-Hydroxycarbamazepine [cytosol] -> 2-Hydroxycarbamazepine [periplasm]

38. 2-Hydroxycarbamazepine diffusion extracellular to periplasm
   2-Hydroxycarbamazepine [extracellular space] <-> 2-Hydroxycarbamazepine [periplasm]

39. 2-Hydroxymetronidazole Glucuronide diffusion extracellular to periplasm
   2-Hydroxymetronidazole Glucuronide [extracellular space] <-> 2-Hydroxymetronidazole Glucuronide [periplasm]

40. Glucuronate transport in via proton symport 2-Hydroxymetronidazole Glucuronide, periplasmatic
   2-Hydroxymetronidazole Glucuronide [periplasm] + H+ [periplasm] -> 2-Hydroxymetronidazole Glucuronide [cytosol] + H+ [cytosol]

41. beta-glucuronidase reaction product export 2-Hydroxymetronidazole, periplasmatic
   2-Hydroxymetronidazole [cytosol] -> 2-Hydroxymetronidazole [periplasm]

42. 2-Hydroxymetronidazole diffusion extracellular to periplasm
   2-Hydroxymetronidazole [extracellular space] <-> 2-Hydroxymetronidazole [periplasm]

43. L-dopa diffusion extracellular to periplasm
   L-dopa [extracellular space] <-> L-dopa [periplasm]

44. L-Dopa/Dopamine antiport, periplasmatic
   L-dopa [periplasm] + Dopamine [cytosol] <-> L-dopa [cytosol] + Dopamine [periplasm]

45. Dopamine diffusion extracellular to periplasm
   Dopamine [extracellular space] <-> Dopamine [periplasm]

46. 3-hydroxy S-ibuprofen-glucuronide diffusion extracellular to periplasm
   3-hydroxy S-ibuprofen-glucuronide [extracellular space] <-> 3-hydroxy S-ibuprofen-glucuronide [periplasm]

47. Glucuronate transport in via proton symport (in),3-hydroxy S-ibuprofen-glucuronide, periplasmatic
   3-hydroxy S-ibuprofen-glucuronide [periplasm] + H+ [periplasm] -> 3-hydroxy S-ibuprofen-glucuronide [cytosol] + H+ [cytosol]

48. beta-glucuronidase reaction product export,3-hydroxy S-ibuprofen, periplasmatic
   3-hydroxy S-ibuprofen [cytosol] -> 3-hydroxy S-ibuprofen [periplasm]

49. 3-hydroxy S-ibuprofen diffusion extracellular to periplasm
   3-hydroxy S-ibuprofen [extracellular space] <-> 3-hydroxy S-ibuprofen [periplasm]

50. beta-glucuronidase reaction product export 3-methoxy-acetaminophen, periplasmatic
   3-methoxy-acetaminophen [cytosol] -> 3-methoxy-acetaminophen [periplasm]

51. 3-methoxy-acetaminophen diffusion extracellular to periplasm
   3-methoxy-acetaminophen [extracellular space] <-> 3-methoxy-acetaminophen [periplasm]

52. 3-Hydroxy Carbamazepine Glucuronide diffusion extracellular to periplasm
   3-Hydroxy Carbamazepine Glucuronide [extracellular space] <-> 3-Hydroxy Carbamazepine Glucuronide [periplasm]

53. Glucuronate transport in via proton symport 3-Hydroxy Carbamazepine Glucuronide, periplasmatic
   3-Hydroxy Carbamazepine Glucuronide [periplasm] + H+ [periplasm] -> 3-Hydroxy Carbamazepine Glucuronide [cytosol] + H+ [cytosol]

54. beta-glucuronidase reaction product export 3-Hydroxycarbamazepine, periplasmatic
   3-Hydroxycarbamazepine [cytosol] -> 3-Hydroxycarbamazepine [periplasm]

55. 3-Hydroxycarbamazepine diffusion extracellular to periplasm
   3-Hydroxycarbamazepine [extracellular space] <-> 3-Hydroxycarbamazepine [periplasm]

56. 3-Hydroxydesloratadine Glucuronide diffusion extracellular to periplasm
   3-Hydroxydesloratadine Glucuronide [extracellular space] <-> 3-Hydroxydesloratadine Glucuronide [periplasm]

57. Glucuronate transport in via proton symport 3-Hydroxydesloratadine Glucuronide, periplasmatic
   3-Hydroxydesloratadine Glucuronide [periplasm] + H+ [periplasm] -> 3-Hydroxydesloratadine Glucuronide [cytosol] + H+ [cytosol]

58. beta-glucuronidase reaction product export 3-Hydroxydesloratadine, periplasmatic
   3-Hydroxydesloratadine [cytosol] -> 3-Hydroxydesloratadine [periplasm]

59. 3-Hydroxydesloratadine diffusion extracellular to periplasm
   3-Hydroxydesloratadine [extracellular space] <-> 3-Hydroxydesloratadine [periplasm]

60. 3-Hydroxy N-Desethylamiodarone Glucuronide (3-Hydroxy_MDEA_Glc) (M15) diffusion extracellular to periplasm
   3-Hydroxy N-Desethylamiodarone Glucuronide (3-Hydroxy_MDEA_Glc) (M15) [extracellular space] <-> 3-Hydroxy N-Desethylamiodarone Glucuronide (3-Hydroxy_MDEA_Glc) (M15) [periplasm]

61. Glucuronate transport in via proton symport 3-Hydroxy N-Desethylamiodarone Glucuronide (3-Hydroxy_MDEA_Glc) (M15), periplasmatic
   3-Hydroxy N-Desethylamiodarone Glucuronide (3-Hydroxy_MDEA_Glc) (M15) [periplasm] + H+ [periplasm] -> 3-Hydroxy N-Desethylamiodarone Glucuronide (3-Hydroxy_MDEA_Glc) (M15) [cytosol] + H+ [cytosol]

62. beta-glucuronidase reaction product export 3-Hydroxy N-Desethylamiodarone (3-Hydroxy_MDEA) (M8), periplasmatic
   3-Hydroxy N-Desethylamiodarone (3-Hydroxy_MDEA) (M8) [cytosol] -> 3-Hydroxy N-Desethylamiodarone (3-Hydroxy_MDEA) (M8) [periplasm]

63. 3-Hydroxy N-Desethylamiodarone (3-Hydroxy_MDEA) (M8) diffusion extracellular to periplasm
   3-Hydroxy N-Desethylamiodarone (3-Hydroxy_MDEA) (M8) [extracellular space] <-> 3-Hydroxy N-Desethylamiodarone (3-Hydroxy_MDEA) (M8) [periplasm]

64. 3-Hydroxymorphinan O-Glucuronide diffusion extracellular to periplasm
   3-Hydroxymorphinan O-Glucuronide [extracellular space] <-> 3-Hydroxymorphinan O-Glucuronide [periplasm]

65. Glucuronate transport in via proton symport 3-Hydroxymorphinan O-Glucuronide, periplasmatic
   3-Hydroxymorphinan O-Glucuronide [periplasm] + H+ [periplasm] -> 3-Hydroxymorphinan O-Glucuronide [cytosol] + H+ [cytosol]

66. beta-glucuronidase reaction product export 3-Hydroxymorphinan, periplasmatic
   3-Hydroxymorphinan [cytosol] -> 3-Hydroxymorphinan [periplasm]

67. 3-Hydroxymorphinan diffusion extracellular to periplasm
   3-Hydroxymorphinan [extracellular space] <-> 3-Hydroxymorphinan [periplasm]

68. 4-Aminobutanoate diffusion extracellular to periplasm
   4-Aminobutanoate [extracellular space] <-> 4-Aminobutanoate [periplasm]

69. 4-aminobutyrate reversible transport in via proton symport, irreversible, periplasmatic
   4-Aminobutanoate [periplasm] + H+ [periplasm] -> 4-Aminobutanoate [cytosol] + H+ [cytosol]

70. 4-aminobutyrate/glutamate antiport, periplasmatic
   4-Aminobutanoate [cytosol] + L-glutamate [periplasm] <-> 4-Aminobutanoate [periplasm] + L-glutamate [cytosol]

71. 4-Aminobenzoate diffusion extracellular to periplasm
   4-Aminobenzoate [extracellular space] <-> 4-Aminobenzoate [periplasm]

72. 4-aminobenzoic acid transport via proton symport, periplasmatic
   4-Aminobenzoate [periplasm] + H+ [periplasm] -> 4-Aminobenzoate [cytosol] + H+ [cytosol]

73. 4-Dehydroxytempol 1-O-Glucuronide diffusion extracellular to periplasm
   4-Dehydroxytempol 1-O-Glucuronide [extracellular space] <-> 4-Dehydroxytempol 1-O-Glucuronide [periplasm]

74. Glucuronate transport in via proton symport 4-Dehydroxytempol 1-O-Glucuronide, periplasmatic
   4-Dehydroxytempol 1-O-Glucuronide [periplasm] + H+ [periplasm] -> 4-Dehydroxytempol 1-O-Glucuronide [cytosol] + H+ [cytosol]

75. beta-glucuronidase reaction product export 4-Dehydroxytempol, periplasmatic
   4-Dehydroxytempol [cytosol] -> 4-Dehydroxytempol [periplasm]

76. 4-Dehydroxytempol diffusion extracellular to periplasm
   4-Dehydroxytempol [extracellular space] <-> 4-Dehydroxytempol [periplasm]

77. 4-OH-midazolam-glucuronide diffusion extracellular to periplasm
   4-OH-midazolam-glucuronide [extracellular space] <-> 4-OH-midazolam-glucuronide [periplasm]

78. Glucuronate transport in via proton symport 4-OH-midazolam-glucuronide, periplasmatic
   4-OH-midazolam-glucuronide [periplasm] + H+ [periplasm] -> 4-OH-midazolam-glucuronide [cytosol] + H+ [cytosol]

79. beta-glucuronidase reaction product export 4-OH-midazolam, periplasmatic
   4-OH-midazolam [cytosol] -> 4-OH-midazolam [periplasm]

80. 4-OH-midazolam diffusion extracellular to periplasm
   4-OH-midazolam [extracellular space] <-> 4-OH-midazolam [periplasm]

81. 4-Hydroxydiclofenac Glucuronide diffusion extracellular to periplasm
   4-Hydroxydiclofenac Glucuronide [extracellular space] <-> 4-Hydroxydiclofenac Glucuronide [periplasm]

82. Glucuronate transport in via proton symport 4-Hydroxydiclofenac Glucuronide, periplasmatic
   4-Hydroxydiclofenac Glucuronide [periplasm] + H+ [periplasm] -> 4-Hydroxydiclofenac Glucuronide [cytosol] + H+ [cytosol]

83. beta-glucuronidase reaction product export 4-Hydroxydiclofenac, periplasmatic
   4-Hydroxydiclofenac [cytosol] -> 4-Hydroxydiclofenac [periplasm]

84. 4-Hydroxydiclofenac diffusion extracellular to periplasm
   4-Hydroxydiclofenac [extracellular space] <-> 4-Hydroxydiclofenac [periplasm]

85. 4-Hydroxybenzyl Ketoprofen Glucuronide diffusion extracellular to periplasm
   4-Hydroxybenzyl Ketoprofen Glucuronide [extracellular space] <-> 4-Hydroxybenzyl Ketoprofen Glucuronide [periplasm]

86. Glucuronate transport in via proton symport 4-Hydroxybenzyl Ketoprofen Glucuronide, periplasmatic
   4-Hydroxybenzyl Ketoprofen Glucuronide [periplasm] + H+ [periplasm] -> 4-Hydroxybenzyl Ketoprofen Glucuronide [cytosol] + H+ [cytosol]

87. beta-glucuronidase reaction product export 4-Hydroxybenzyl Ketoprofen, periplasmatic
   4-Hydroxybenzyl Ketoprofen [cytosol] -> 4-Hydroxybenzyl Ketoprofen [periplasm]

88. 4-Hydroxybenzyl Ketoprofen diffusion extracellular to periplasm
   4-Hydroxybenzyl Ketoprofen [extracellular space] <-> 4-Hydroxybenzyl Ketoprofen [periplasm]

89. 4-Hydroxy Levamisole Glucuronide diffusion extracellular to periplasm
   4-Hydroxy Levamisole Glucuronide [extracellular space] <-> 4-Hydroxy Levamisole Glucuronide [periplasm]

90. Glucuronate transport in via proton symport 4-Hydroxy Levamisole Glucuronide, periplasmatic
   4-Hydroxy Levamisole Glucuronide [periplasm] + H+ [periplasm] -> 4-Hydroxy Levamisole Glucuronide [cytosol] + H+ [cytosol]

91. beta-glucuronidase reaction product export 4-Hydroxy Levamisole (M1), periplasmatic
   4-Hydroxy Levamisole (M1) [cytosol] -> 4-Hydroxy Levamisole (M1) [periplasm]

92. 4-Hydroxy Levamisole (M1) diffusion extracellular to periplasm
   4-Hydroxy Levamisole (M1) [extracellular space] <-> 4-Hydroxy Levamisole (M1) [periplasm]

93. 4-Hydroxymethamphetamine Glucuronide diffusion extracellular to periplasm
   4-Hydroxymethamphetamine Glucuronide [extracellular space] <-> 4-Hydroxymethamphetamine Glucuronide [periplasm]

94. Glucuronate transport in via proton symport 4-Hydroxymethamphetamine Glucuronide, periplasmatic
   4-Hydroxymethamphetamine Glucuronide [periplasm] + H+ [periplasm] -> 4-Hydroxymethamphetamine Glucuronide [cytosol] + H+ [cytosol]

95. beta-glucuronidase reaction product export 4-Hydroxymethamphetamine, periplasmatic
   4-Hydroxymethamphetamine [cytosol] -> 4-Hydroxymethamphetamine [periplasm]

96. 4-Hydroxymethamphetamine diffusion extracellular to periplasm
   4-Hydroxymethamphetamine [extracellular space] <-> 4-Hydroxymethamphetamine [periplasm]

97. 4-Hydroxypropranolol Glucuronide diffusion extracellular to periplasm
   4-Hydroxypropranolol Glucuronide [extracellular space] <-> 4-Hydroxypropranolol Glucuronide [periplasm]

98. Glucuronate transport in via proton symport 4-Hydroxypropranolol Glucuronide, periplasmatic
   4-Hydroxypropranolol Glucuronide [periplasm] + H+ [periplasm] -> 4-Hydroxypropranolol Glucuronide [cytosol] + H+ [cytosol]

99. beta-glucuronidase reaction product export 4-Hydroxypropanolol, periplasmatic
   4-Hydroxypropanolol [cytosol] -> 4-Hydroxypropanolol [periplasm]

100. 4-Hydroxypropanolol diffusion extracellular to periplasm
   4-Hydroxypropanolol [extracellular space] <-> 4-Hydroxypropanolol [periplasm]

101. 4-Hydroxy Triazolam Glucuronide diffusion extracellular to periplasm
   4-Hydroxy Triazolam Glucuronide [extracellular space] <-> 4-Hydroxy Triazolam Glucuronide [periplasm]

102. Glucuronate transport in via proton symport 4-Hydroxy Triazolam Glucuronide, periplasmatic
   4-Hydroxy Triazolam Glucuronide [periplasm] + H+ [periplasm] -> 4-Hydroxy Triazolam Glucuronide [cytosol] + H+ [cytosol]

103. beta-glucuronidase reaction product export 4-Hydroxytriazolam, periplasmatic
   4-Hydroxytriazolam [cytosol] -> 4-Hydroxytriazolam [periplasm]

104. 4-Hydroxytriazolam diffusion extracellular to periplasm
   4-Hydroxytriazolam [extracellular space] <-> 4-Hydroxytriazolam [periplasm]

105. 4-Hydroxyvoriconazole Glucuronide diffusion extracellular to periplasm
   4-Hydroxyvoriconazole Glucuronide [extracellular space] <-> 4-Hydroxyvoriconazole Glucuronide [periplasm]

106. Glucuronate transport in via proton symport 4-Hydroxyvoriconazole Glucuronide, periplasmatic
   4-Hydroxyvoriconazole Glucuronide [periplasm] + H+ [periplasm] -> 4-Hydroxyvoriconazole Glucuronide [cytosol] + H+ [cytosol]

107. beta-glucuronidase reaction product export 4-Hydroxyvoriconazole, periplasmatic
   4-Hydroxyvoriconazole [cytosol] -> 4-Hydroxyvoriconazole [periplasm]

108. 4-Hydroxyvoriconazole diffusion extracellular to periplasm
   4-Hydroxyvoriconazole [extracellular space] <-> 4-Hydroxyvoriconazole [periplasm]

109. 5-aminosalicylic acid (Mesalamine) diffusion extracellular to periplasm
   5-Aminosalicylic Acid (Mesalamine) [extracellular space] <-> 5-Aminosalicylic Acid (Mesalamine) [periplasm]

110. 5-aminosalicylic acid permease, periplasmatic
   5-Aminosalicylic Acid (Mesalamine) [periplasm] <-> 5-Aminosalicylic Acid (Mesalamine) [cytosol]

111. 5-Fluorouracil diffusion extracellular to periplasm
   5-Fluorouracil [extracellular space] <-> 5-Fluorouracil [periplasm]

112. 5-Fluorouracil transport via Faciliated Diffusion, periplasmatic
   5-Fluorouracil [periplasm] <-> 5-Fluorouracil [cytosol]

113. 5-Methyltetrahydrofolate diffusion extracellular to periplasm
   5-Methyltetrahydrofolate [extracellular space] <-> 5-Methyltetrahydrofolate [periplasm]

114. 5-hydroxy-fluvastatin-glucuronide diffusion extracellular to periplasm
   5-hydroxy-fluvastatin-glucuronide [extracellular space] <-> 5-hydroxy-fluvastatin-glucuronide [periplasm]

115. Glucuronate transport in via proton symport 5-hydroxy-fluvastatin-glucuronide, periplasmatic
   5-hydroxy-fluvastatin-glucuronide [periplasm] + H+ [periplasm] -> 5-hydroxy-fluvastatin-glucuronide [cytosol] + H+ [cytosol]

116. beta-glucuronidase reaction product export 5-hydroxy-fluvastatin, periplasmatic
   5-hydroxy-fluvastatin [cytosol] -> 5-hydroxy-fluvastatin [periplasm]

117. 5-hydroxy-fluvastatin diffusion extracellular to periplasm
   5-hydroxy-fluvastatin [extracellular space] <-> 5-hydroxy-fluvastatin [periplasm]

118. 5-Hydroxy-Sulfapyridine-O-Glucuronide diffusion extracellular to periplasm
   5-Hydroxy-Sulfapyridine-O-Glucuronide [extracellular space] <-> 5-Hydroxy-Sulfapyridine-O-Glucuronide [periplasm]

119. Glucuronate transport in via proton symport 5-Hydroxy-Sulfapyridine-O-Glucuronide, periplasmatic
   5-Hydroxy-Sulfapyridine-O-Glucuronide [periplasm] + H+ [periplasm] -> 5-Hydroxy-Sulfapyridine-O-Glucuronide [cytosol] + H+ [cytosol]

120. beta-glucuronidase reaction product export 5-Hydroxy-Sulfapyridine, periplasmatic
   5-Hydroxy-Sulfapyridine [cytosol] -> 5-Hydroxy-Sulfapyridine [periplasm]

121. 5-Hydroxy-Sulfapyridine diffusion extracellular to periplasm
   5-Hydroxy-Sulfapyridine [extracellular space] <-> 5-Hydroxy-Sulfapyridine [periplasm]

122. 6-beta-OH-gliclazide-glucuronide diffusion extracellular to periplasm
   6-beta-OH-gliclazide-glucuronide [extracellular space] <-> 6-beta-OH-gliclazide-glucuronide [periplasm]

123. Glucuronate transport in via proton symport 6-beta-OH-gliclazide-glucuronide, periplasmatic
   6-beta-OH-gliclazide-glucuronide [periplasm] + H+ [periplasm] -> 6-beta-OH-gliclazide-glucuronide [cytosol] + H+ [cytosol]

124. beta-glucuronidase reaction product export 6-beta-OH-gliclazide, periplasmatic
   6-beta-OH-gliclazide [cytosol] -> 6-beta-OH-gliclazide [periplasm]

125. 6-beta-OH-gliclazide diffusion extracellular to periplasm
   6-beta-OH-gliclazide [extracellular space] <-> 6-beta-OH-gliclazide [periplasm]

126. 6-hydroxy-fluvastatin-glucuronide diffusion extracellular to periplasm
   6-hydroxy-fluvastatin-glucuronide [extracellular space] <-> 6-hydroxy-fluvastatin-glucuronide [periplasm]

127. Glucuronate transport in via proton symport 6-hydroxy-fluvastatin-glucuronide, periplasmatic
   6-hydroxy-fluvastatin-glucuronide [periplasm] + H+ [periplasm] -> 6-hydroxy-fluvastatin-glucuronide [cytosol] + H+ [cytosol]

128. beta-glucuronidase reaction product export 6-hydroxy-fluvastatin, periplasmatic
   6-hydroxy-fluvastatin [cytosol] -> 6-hydroxy-fluvastatin [periplasm]

129. 6-hydroxy-fluvastatin diffusion extracellular to periplasm
   6-hydroxy-fluvastatin [extracellular space] <-> 6-hydroxy-fluvastatin [periplasm]

130. 7-Aminoclonazepam diffusion extracellular to periplasm
   7-Aminoclonazepam [extracellular space] <-> 7-Aminoclonazepam [periplasm]

131. 7-beta-OH-gliclazide-glucuronide diffusion extracellular to periplasm
   7-beta-OH-gliclazide-glucuronide [extracellular space] <-> 7-beta-OH-gliclazide-glucuronide [periplasm]

132. Glucuronate transport in via proton symport (in),7-beta-OH-gliclazide-glucuronide, periplasmatic
   7-beta-OH-gliclazide-glucuronide [periplasm] + H+ [periplasm] -> 7-beta-OH-gliclazide-glucuronide [cytosol] + H+ [cytosol]

133. beta-glucuronidase reaction product export,7-beta-OH-gliclazide, periplasmatic
   7-beta-OH-gliclazide [cytosol] -> 7-beta-OH-gliclazide [periplasm]

134. 7-beta-OH-gliclazide diffusion extracellular to periplasm
   7-beta-OH-gliclazide [extracellular space] <-> 7-beta-OH-gliclazide [periplasm]

135. 7-Dehydrochenodeoxycholate diffusion extracellular to periplasm
   7-Dehydrochenodeoxycholate [extracellular space] <-> 7-Dehydrochenodeoxycholate [periplasm]

136. 3alpha,12alpha-Dihydroxy-7-oxo-5beta-cholanate diffusion extracellular to periplasm
   3alpha,12alpha-Dihydroxy-7-oxo-5beta-cholanate [extracellular space] <-> 3alpha,12alpha-Dihydroxy-7-oxo-5beta-cholanate [periplasm]

137. Bile acid transport, 7-Dehydrocholate, periplasmatic
   3alpha,12alpha-Dihydroxy-7-oxo-5beta-cholanate [periplasm] + H+ [periplasm] <-> 3alpha,12alpha-Dihydroxy-7-oxo-5beta-cholanate [cytosol] + H+ [cytosol]

138. 7-hydroxy-Efavirenz Glucuronide diffusion extracellular to periplasm
   7-hydroxy-Efavirenz Glucuronide [extracellular space] <-> 7-hydroxy-Efavirenz Glucuronide [periplasm]

139. Glucuronate transport in via proton symport 7-hydroxy-Efavirenz Glucuronide, periplasmatic
   7-hydroxy-Efavirenz Glucuronide [periplasm] + H+ [periplasm] -> 7-hydroxy-Efavirenz Glucuronide [cytosol] + H+ [cytosol]

140. beta-glucuronidase reaction product export 7-hydroxy-Efavirenz, periplasmatic
   7-hydroxy-Efavirenz [cytosol] -> 7-hydroxy-Efavirenz [periplasm]

141. 7-hydroxy-Efavirenz diffusion extracellular to periplasm
   7-hydroxy-Efavirenz [extracellular space] <-> 7-hydroxy-Efavirenz [periplasm]

142. 8,14-Dihydroxyefavirenz Glucuronide diffusion extracellular to periplasm
   8,14-Dihydroxyefavirenz Glucuronide [extracellular space] <-> 8,14-Dihydroxyefavirenz Glucuronide [periplasm]

143. Glucuronate transport in via proton symport 8 14-Dihydroxyefavirenz Glucuronide, periplasmatic
   8,14-Dihydroxyefavirenz Glucuronide [periplasm] + H+ [periplasm] -> 8,14-Dihydroxyefavirenz Glucuronide [cytosol] + H+ [cytosol]

144. beta-glucuronidase reaction product export 8 14-Dihydroxyefavirenz, periplasmatic
   8,14-Dihydroxyefavirenz [cytosol] -> 8,14-Dihydroxyefavirenz [periplasm]

145. 8,14-Dihydroxyefavirenz diffusion extracellular to periplasm
   8,14-Dihydroxyefavirenz [extracellular space] <-> 8,14-Dihydroxyefavirenz [periplasm]

146. 8-hydroxy-Efavirenz Glucuronide diffusion extracellular to periplasm
   8-hydroxy-Efavirenz Glucuronide [extracellular space] <-> 8-hydroxy-Efavirenz Glucuronide [periplasm]

147. Glucuronate transport in via proton symport 8-hydroxy-Efavirenz Glucuronide, periplasmatic
   8-hydroxy-Efavirenz Glucuronide [periplasm] + H+ [periplasm] -> 8-hydroxy-Efavirenz Glucuronide [cytosol] + H+ [cytosol]

148. beta-glucuronidase reaction product export 8-hydroxy-Efavirenz, periplasmatic
   8-hydroxy-Efavirenz [cytosol] -> 8-hydroxy-Efavirenz [periplasm]

149. 8-hydroxy-Efavirenz diffusion extracellular to periplasm
   8-hydroxy-Efavirenz [extracellular space] <-> 8-hydroxy-Efavirenz [periplasm]

150. N-Acetyl-5-Aminosalicylic Acid permease, periplasmatic
   N-Acetyl-5-Aminosalicylic Acid [cytosol] <-> N-Acetyl-5-Aminosalicylic Acid [periplasm]

151. N-Acetyl-5-Aminosalicylic Acid diffusion extracellular to periplasm
   N-Acetyl-5-Aminosalicylic Acid [extracellular space] <-> N-Acetyl-5-Aminosalicylic Acid [periplasm]

152. acetoacetate diffusion extracellular to periplasm
   Acetoacetate [extracellular space] <-> Acetoacetate [periplasm]

153. Acetoacetate Transport via Proton Symport, periplasmatic
   Acetoacetate [periplasm] + H+ [periplasm] <-> Acetoacetate [cytosol] + H+ [cytosol]

154. acetaldehyde diffusion extracellular to periplasm
   Acetaldehyde [extracellular space] <-> Acetaldehyde [periplasm]

155. Acetaldehyde Reversible Transport, periplasmatic
   Acetaldehyde [periplasm] <-> Acetaldehyde [cytosol]

156. N-acetyl-D-glucosamine diffusion extracellular to periplasm
   N-acetyl-D-glucosamine [extracellular space] <-> N-acetyl-D-glucosamine [periplasm]

157. N-Acetyl-D-glucosamine transport via PEP:Pyr PTS, periplasmatic
   N-acetyl-D-glucosamine [periplasm] + Phosphoenolpyruvate [cytosol] -> N-acetyl-D-glucosamine 6-phosphate(2-) [cytosol] + Pyruvate [cytosol]

158. N-Acetylisoniazid permease, periplasmatic
   N-Acetylisoniazid [cytosol] <-> N-Acetylisoniazid [periplasm]

159. N-Acetylisoniazid diffusion extracellular to periplasm
   N-Acetylisoniazid [extracellular space] <-> N-Acetylisoniazid [periplasm]

160. Acetaminophen glucuronide diffusion extracellular to periplasm
   Acetaminophen glucuronide [extracellular space] <-> Acetaminophen glucuronide [periplasm]

161. Glucuronate transport in via proton symport Acetaminophen glucuronide, periplasmatic
   Acetaminophen glucuronide [periplasm] + H+ [periplasm] -> Acetaminophen glucuronide [cytosol] + H+ [cytosol]

162. Acetaminophen Glucuronide diffusion extracellular to periplasm
   Acetaminophen Glucuronide [extracellular space] <-> Acetaminophen Glucuronide [periplasm]

163. Glucuronate transport in via proton symport Acetaminophen Glucuronide, periplasmatic
   Acetaminophen Glucuronide [periplasm] + H+ [periplasm] -> Acetaminophen Glucuronide [cytosol] + H+ [cytosol]

164. beta-glucuronidase reaction product export Acetaminophen, periplasmatic
   acetaminophen/ paracetamol [cytosol] -> acetaminophen/ paracetamol [periplasm]

165. acetaminophen/ paracetamol diffusion extracellular to periplasm
   acetaminophen/ paracetamol [extracellular space] <-> acetaminophen/ paracetamol [periplasm]

166. Acetyl 4-Aminobenzoylglycine Glucuronide diffusion extracellular to periplasm
   Acetyl 4-Aminobenzoylglycine Glucuronide [extracellular space] <-> Acetyl 4-Aminobenzoylglycine Glucuronide [periplasm]

167. Glucuronate transport in via proton symport Acetyl 4-Aminobenzoylglycine Glucuronide, periplasmatic
   Acetyl 4-Aminobenzoylglycine Glucuronide [periplasm] + H+ [periplasm] -> Acetyl 4-Aminobenzoylglycine Glucuronide [cytosol] + H+ [cytosol]

168. beta-glucuronidase reaction product export Acetyl 4-Aminobenzoylglycine, periplasmatic
   Acetyl 4-Aminobenzoylglycine [cytosol] -> Acetyl 4-Aminobenzoylglycine [periplasm]

169. Acetyl 4-Aminobenzoylglycine diffusion extracellular to periplasm
   Acetyl 4-Aminobenzoylglycine [extracellular space] <-> Acetyl 4-Aminobenzoylglycine [periplasm]

170. acetate diffusion extracellular to periplasm
   Acetate [extracellular space] <-> Acetate [periplasm]

171. acetate transporter, periplasmatic
   Acetate [periplasm] <-> Acetate [cytosol]

172. Adenosine diffusion extracellular to periplasm
   Adenosine [extracellular space] <-> Adenosine [periplasm]

173. Adenosine Transport Cnt3, periplasmatic
   Adenosine [periplasm] + H+ [periplasm] <-> Adenosine [cytosol] + H+ [cytosol]

174. Adenosylcobalamin diffusion extracellular to periplasm
   Adenosylcobalamin [extracellular space] <-> Adenosylcobalamin [periplasm]

175. Adenosylcobalamin transport via ABC system, periplasmatic
   Adenosylcobalamin [periplasm] + ATP [cytosol] + H2O [cytosol] -> Adenosylcobalamin [cytosol] + ADP [cytosol] + H+ [cytosol] + phosphate [cytosol]

176. Release of B12 by SIMPle Diffusion, periplasmatic
   Adenosylcobalamin [cytosol] -> Adenosylcobalamin [periplasm]

177. 2-Oxoglutarate diffusion extracellular to periplasm
   2-Oxoglutarate [extracellular space] <-> 2-Oxoglutarate [periplasm]

178. 2-oxoglutarate reversible transport via symport, periplasmatic
   2-Oxoglutarate [periplasm] + H+ [periplasm] <-> 2-Oxoglutarate [cytosol] + H+ [cytosol]

179. L-alanyl-L-aspartate diffusion extracellular to periplasm
   L-alanyl-L-aspartate [extracellular space] <-> L-alanyl-L-aspartate [periplasm]

180. L-alanyl-L-aspartate transport via ABC system, periplasmatic
   L-alanyl-L-aspartate [periplasm] + ATP [cytosol] + H2O [cytosol] -> ADP [cytosol] + L-alanyl-L-aspartate [cytosol] + H+ [cytosol] + phosphate [cytosol]

181. L-alanyl-L-glutamine diffusion extracellular to periplasm
   L-alanyl-L-glutamine [extracellular space] <-> L-alanyl-L-glutamine [periplasm]

182. L-alanyl-L-glutamine transport via ABC system, periplasmatic
   L-alanyl-L-glutamine [periplasm] + ATP [cytosol] + H2O [cytosol] -> ADP [cytosol] + L-alanyl-L-glutamine [cytosol] + H+ [cytosol] + phosphate [cytosol]

183. L-alanyl-L-glutamate diffusion extracellular to periplasm
   L-alanyl-L-glutamate [extracellular space] <-> L-alanyl-L-glutamate [periplasm]

184. L-alanyl-L-glutamate transport via ABC system, periplasmatic
   L-alanyl-L-glutamate [periplasm] + ATP [cytosol] + H2O [cytosol] -> ADP [cytosol] + L-alanyl-L-glutamate [cytosol] + H+ [cytosol] + phosphate [cytosol]

185. L-alanylglycine diffusion extracellular to periplasm
   L-alanylglycine [extracellular space] <-> L-alanylglycine [periplasm]

186. L-alanylglycine transport via ABC system, periplasmatic
   L-alanylglycine [periplasm] + ATP [cytosol] + H2O [cytosol] -> ADP [cytosol] + L-alanylglycine [cytosol] + H+ [cytosol] + phosphate [cytosol]

187. L-alanyl-L-histidine diffusion extracellular to periplasm
   L-alanyl-L-histidine [extracellular space] <-> L-alanyl-L-histidine [periplasm]

188. L-alanyl-L-histidine transport via ABC system, periplasmatic
   L-alanyl-L-histidine [periplasm] + ATP [cytosol] + H2O [cytosol] -> ADP [cytosol] + L-alanyl-L-histidine [cytosol] + H+ [cytosol] + phosphate [cytosol]

189. L-alanyl-L-leucine diffusion extracellular to periplasm
   L-alanyl-L-leucine [extracellular space] <-> L-alanyl-L-leucine [periplasm]

190. L-alanyl-L-leucine transport via ABC system, periplasmatic
   L-alanyl-L-leucine [periplasm] + ATP [cytosol] + H2O [cytosol] -> ADP [cytosol] + L-alanyl-L-leucine [cytosol] + H+ [cytosol] + phosphate [cytosol]

191. L-alanyl-L-threonine diffusion extracellular to periplasm
   L-alanyl-L-threonine [extracellular space] <-> L-alanyl-L-threonine [periplasm]

192. L-alanyl-L-threonine transport via ABC system, periplasmatic
   L-alanyl-L-threonine [periplasm] + ATP [cytosol] + H2O [cytosol] -> ADP [cytosol] + L-alanyl-L-threonine [cytosol] + H+ [cytosol] + phosphate [cytosol]

193. D-alanine diffusion extracellular to periplasm
   D-alanine [extracellular space] <-> D-alanine [periplasm]

194. D-Alanine Transport via Proton Symport, periplasmatic
   D-alanine [periplasm] + H+ [periplasm] <-> D-alanine [cytosol] + H+ [cytosol]

195. L-alanine diffusion extracellular to periplasm
   L-alanine [extracellular space] <-> L-alanine [periplasm]

196. Transport of Alanine via Pat4, periplasmatic
   L-alanine [periplasm] <-> L-alanine [cytosol]

197. L-alanine transport in via proton symport, periplasmatic
   L-alanine [periplasm] + H+ [periplasm] -> L-alanine [cytosol] + H+ [cytosol]

198. Allantoin diffusion extracellular to periplasm
   Allantoin [extracellular space] <-> Allantoin [periplasm]

199. Allatoin transport in via proton symport, periplasmatic
   Allantoin [periplasm] + H+ [periplasm] <-> Allantoin [cytosol] + H+ [cytosol]

200. 4-Hydroxyalprazolam Glucuronide diffusion extracellular to periplasm
   4-Hydroxyalprazolam Glucuronide [extracellular space] <-> 4-Hydroxyalprazolam Glucuronide [periplasm]

201. Glucuronate transport in via proton symport 4-Hydroxyalprazolam Glucuronide, periplasmatic
   4-Hydroxyalprazolam Glucuronide [periplasm] + H+ [periplasm] -> 4-Hydroxyalprazolam Glucuronide [cytosol] + H+ [cytosol]

202. beta-glucuronidase reaction product export 4-Hydroxyalprazolam, periplasmatic
   4-Hydroxyalprazolam [cytosol] -> 4-Hydroxyalprazolam [periplasm]

203. 4-Hydroxyalprazolam diffusion extracellular to periplasm
   4-Hydroxyalprazolam [extracellular space] <-> 4-Hydroxyalprazolam [periplasm]

204. Alpha-Hydroxyalprazolam Glucuronide diffusion extracellular to periplasm
   Alpha-Hydroxyalprazolam Glucuronide [extracellular space] <-> Alpha-Hydroxyalprazolam Glucuronide [periplasm]

205. Glucuronate transport in via proton symport Alpha-Hydroxyalprazolam Glucuronide, periplasmatic
   Alpha-Hydroxyalprazolam Glucuronide [periplasm] + H+ [periplasm] -> Alpha-Hydroxyalprazolam Glucuronide [cytosol] + H+ [cytosol]

206. beta-glucuronidase reaction product export Alpha-Hydroxyalprazolam, periplasmatic
   Alpha-Hydroxyalprazolam [cytosol] -> Alpha-Hydroxyalprazolam [periplasm]

207. Alpha-Hydroxyalprazolam diffusion extracellular to periplasm
   Alpha-Hydroxyalprazolam [extracellular space] <-> Alpha-Hydroxyalprazolam [periplasm]

208. Desmethylalfentanil Glucuronide (AM14 Glucuronide) diffusion extracellular to periplasm
   Desmethylalfentanil Glucuronide (AM14 Glucuronide) [extracellular space] <-> Desmethylalfentanil Glucuronide (AM14 Glucuronide) [periplasm]

209. Glucuronate transport in via proton symport Desmethylalfentanil Glucuronide (AM14 Glucuronide), periplasmatic
   Desmethylalfentanil Glucuronide (AM14 Glucuronide) [periplasm] + H+ [periplasm] -> Desmethylalfentanil Glucuronide (AM14 Glucuronide) [cytosol] + H+ [cytosol]

210. beta-glucuronidase reaction product export Desmethylalfentanil (AM14), periplasmatic
   Desmethylalfentanil (AM14) [cytosol] -> Desmethylalfentanil (AM14) [periplasm]

211. Desmethylalfentanil (AM14) diffusion extracellular to periplasm
   Desmethylalfentanil (AM14) [extracellular space] <-> Desmethylalfentanil (AM14) [periplasm]

212. beta-glucuronidase reaction product export AM1c (cyclosporine), periplasmatic
   AM1c (cyclosporine) [cytosol] -> AM1c (cyclosporine) [periplasm]

213. AM1c (cyclosporine) diffusion extracellular to periplasm
   AM1c (cyclosporine) [extracellular space] <-> AM1c (cyclosporine) [periplasm]

214. AM1c-glucuronide (cyclosporine) diffusion extracellular to periplasm
   AM1c-glucuronide (cyclosporine) [extracellular space] <-> AM1c-glucuronide (cyclosporine) [periplasm]

215. Glucuronate transport in via proton symport AM1c-glucuronide (cyclosporine), periplasmatic
   AM1c-glucuronide (cyclosporine) [periplasm] + H+ [periplasm] -> AM1c-glucuronide (cyclosporine) [cytosol] + H+ [cytosol]

Subsystem: Transport, periplasmatic